Lactobacillus gallinarum strain HFD4 (Tjmoutinho/Lactobacillus): Geraniol degradation
Organism: Lactobacillus gallinarum
3 reactions and 1 gene.
The model file names no subsystems; reactions are grouped by the subsystem or pathway that their identifiers have in BiGG, VMH, KEGG or MetaCyc, so a group may be only a fragment of its pathway.

1. rxn07875, EC 1.2.1.-, 1.2.1.86
   H2O + NAD + Geranial <=> NADH + 2 H+ + Geranic acid  (cytosol)
   Genes: 52242_._4_._peg_._1616

2. rxn07876, EC 1.2.1.-
   H2O + NAD + (R)-(+)-Citronellal <=> NADH + 2 H+ + Citronellate  (cytosol)
   Genes: 52242_._4_._peg_._1616

3. rxn07885, EC 1.2.1.-
   H2O + NAD + (S)-(-)-Citronellal <=> NADH + 2 H+ + Citronellate  (cytosol)
   Genes: 52242_._4_._peg_._1616